Halo-GEM_v1 (Halo-GEM): fatty acid elongation -- saturated
Organism: an organism that the file does not name
3 reactions and 5 genes.

1. NADPH-dependent beta-ketoacyl reductase;(3R)-3-hydroxyacyl-[acyl-carrier protein]:NADP+ oxidoreductase;3-oxoacyl-[ACP] reductase (3-OXOACYL-ACP-REDUCT-RXN), EC 2.3.1.86, 2.3.1.85, 1.1.1.100
   3-Oxoacyl-[acyl-carrier protein] + NADPH + H+ => NADP+ + (R)-3-Hydroxyacyl-[acyl-carrier protein]  (cytosol)
   Genes: TD01GL002267

2. (3R)-3-hydroxyacyl-[acyl-carrier protein] dehydratase;3-hydroxyacyl-[acp] dehydratase;(R)3-hydroxyacyl-[acp]-[acyl-carrier protein]hydro-lyase (trans-Delta2-enoyl-[acyl-carrier-protein]-forming) (3-HYDROXYDECANOYL-ACP-DEHYDR-RXN), EC 2.3.1.86, 2.3.1.85, 4.2.1.59
   (R)-3-Hydroxyacyl-[acyl-carrier protein] => trans-2,3-Dehydroacyl-[acyl-carrier protein] + H2O  (cytosol)
   Genes: TD01GL000148 or TD01GL000534

3. enoyl-[acyl-carrier-protein] reductase (NADH);2,3,4-saturated-fatty-acid-[acp] reductase;2,3,4-saturated fatty acyl-[acp]:NAD+ oxidoreductase (ENOYL-ACP-REDUCT-NADH-RXN), EC 1.3.1.9
   NADH + H+ + trans-2,3-Dehydroacyl-[acyl-carrier protein] => NAD+ + Saturated-Fatty-Acyl-ACPs  (cytosol)
   Genes: TD01GL002067 or TD01GL002790

Genes: TD01GL002267, TD01GL002067, TD01GL002790, TD01GL000148, TD01GL000534